A KEGG organism pathway
Organism: Chlamydia pneumoniae AR39 (Prokaryotes > Bacteria > Chlamydiota > Chlamydia)
Genes are placed on KEGG's reference pathway by orthology. The organism may not use every step.

Genes:
  CP_1009: conserved hypothetical protein [K02409]
  CP_1010: conserved hypothetical protein [K02411]
  CP_1011: virulence ATPase, putative [K02412; EC 7.4.2.8]
  CP_0042: type III secretion translocase SctQ [K02417]
  CP_0394: protein export protein, FHIPEP family [K02400]
  CP_1116: RNA polymerase sigma factor, sigma-70 family [K03086]
  CP_1101: RNA polymerase sigma factor, sigma-54 family [K03092]
  CP_0395: RNA polymerase sigma factor, sigma-70 family [K02405]

The pathway described above: Flagellar assembly - Chlamydia pneumoniae AR39
KEGG pathway cpa02040
Class: Cellular Processes > Cell motility
